Cardiolipin Biosynthesis CL(8:0/a-15:0/i-18:0/i-21:0) (PW423217)

Organism: Mus musculus
Category: Metabolic
Propagated by homology from PW365184

Reactions among these elements
1. Dihydroxyacetone phosphate + NADH => Glycerol 3-phosphate + NAD; enzyme: Glycerol-3-phosphate dehydrogenase [NAD(+)], cytoplasmic (Gpd1)
2. Octanoyl-CoA + Glycerol 3-phosphate => Coenzyme A + LysoPA(8:0/0:0); enzyme: Glycerol-3-phosphate acyltransferase (Gpam)
3. LysoPA(8:0/0:0) + Anteisopentadecanoyl-CoA => Coenzyme A + PA(8:0/a-15:0); enzyme: 1-Acyl-sn-glycerol-3-phosphate acyltransferase epsilon

Proteins
Glycerol-3-phosphate dehydrogenase [NAD(+)], cytoplasmic (Gpd1, P13707); Glycerol-3-phosphate dehydrogenase [NAD(+)], cytoplasmic (Gpd1, Q5DTS5); 1-Acyl-sn-glycerol-3-phosphate acyltransferase epsilon (Agpat5, Q9D1E8); 1-acyl-sn-glycerol-3-phosphate acyltransferase epsilon (Agpat5, Q8CGN6); Phosphatidate cytidylyltransferase 2 (Cds2, Q99L43); Phosphatidate cytidylyltransferase 2 (Cds2, Q6NSU1); CDP-diacylglycerol--glycerol-3-phosphate 3-phosphatidyltransferase, mitochondrial (Pgs1, Q8BHF7); CDP-diacylglycerol--glycerol-3-phosphate 3-phosphatidyltransferase, mitochondrial (Pgs1, Q8R4R7); Phosphatidylglycerophosphatase and protein-tyrosine phosphatase 1 (Ptpmt1, Q66GT5); Phosphatidylglycerophosphatase and protein-tyrosine phosphatase 1 (Ptpmt1, Q9D622); Glycerol-3-phosphate acyltransferase; Cardiolipin synthase

Genes in the diagram
Gpam, Crls1

Metabolites
Anteisopentadecanoyl-CoA; CDP-DG(i-18:0/i-21:0); Coenzyme A; Cytidine monophosphate; Cytidine triphosphate; Dihydroxyacetone phosphate; Glycerol 3-phosphate; Hydrogen Ion; LysoPA(8:0/0:0); NAD; NADH; Octanoyl-CoA; PA(8:0/a-15:0); PG(16:0/16:0); Phosphate; Pyrophosphate; Water

Description
Cardiolipin (CL) is an important component of the inner mitochondrial membrane where it constitutes about 20% of the total lipid composition. It is essential for the optimal function of numerous enzymes that are involved in mitochondrial energy metabolism (Wikipedia). Cardiolipin biosynthesis occurs mainly in the mitochondria, but there also exists an alternative synthesis route for CDP-diacylglycerol that takes place in the endoplasmic reticulum. This second route may supplement this pathway. All membrane-localized enzymes are coloured dark green in the image. First, dihydroxyacetone phosphate (or glycerone phosphate) from glycolysis is used by the cytosolic enzyme glycerol-3-phosphate dehydrogenase [NAD(+)] to synthesize sn-glycerol 3-phosphate. Second, the mitochondrial outer membrane enzyme glycerol-3-phosphate acyltransferase esterifies an acyl-group to the sn-1 position of sn-glycerol 3-phosphate to form 1-acyl-sn-glycerol 3-phosphate (lysophosphatidic acid or LPA). Third, the enzyme 1-acyl-sn-glycerol-3-phosphate acyltransferase converts LPA into phosphatidic acid (PA or 1,2-diacyl-sn-glycerol 3-phosphate) by esterifying an acyl-group to the sn-2 position of the glycerol backbone. PA is then transferred to the inner mitochondrial membrane to continue cardiolipin synthesis. Fourth, magnesium-dependent phosphatidate cytidylyltransferase catalyzes the conversion of PA into CDP-diacylglycerol. Fifth, CDP-diacylglycerol--glycerol-3-phosphate 3-phosphatidyltransferase synthesizes phosphatidylglycerophosphate (PGP). Sixth, phosphatidylglycerophosphatase and protein-tyrosine phosphatase dephosphorylates PGP to form phosphatidylglycerol (PG). Last, cardiolipin synthase catalyzes the synthesis of cardiolipin by transferring a phosphatidyl group from a second CDP-diacylglycerol to PG. It requires a divalent metal cation cofactor.